Nostoc_sp__PCC_7107_net_KBase_model (jackmeersman/ComputationalBiologyResearch): Purine metabolism
Organism: Nostoc sp. PCC 7107
46 reactions and 61 genes.
The model file names no subsystems; reactions are grouped by the subsystem or pathway that their identifiers have in BiGG, VMH, KEGG or MetaCyc, so a group may be only a fragment of its pathway.

- H2O + Guanosine 3',5'-bis(diphosphate) => PPi + GDP in the cytosol_0. guanosine 3 5 bisdiphosphate 3 diphosphohydrolase (EC 3.1.7.2), encoded by kb|g.26316.CDS.1315.
- ATP + AMP + H+ <=> 2 ADP in the cytosol_0. ATP:AMP phosphotransferase (EC 2.7.4.3), encoded by kb|g.26316.CDS.2038 or kb|g.26316.CDS.3877.
- H+ + 5'-Phosphoribosyl-4-carboxy-5-aminoimidazole => CO2 + AIR in the cytosol_0. 1-(5-Phospho-D-ribosyl)-5-amino-4-imidazolecarboxylate carboxy-lyase (EC 4.1.1.21), encoded by ((kb|g.26316.CDS.1765) and (kb|g.26316.CDS.3010)) or ((kb|g.26316.CDS.3010)) or ((kb|g.26316.CDS.1765)).
- ATP + 5'-Phosphoribosylformylglycinamidine <=> ADP + Phosphate + H+ + AIR in the cytosol_0. 2 Formamido N1 5 phosphoribosylacetamidine cyclo ligase ADP forming (EC 6.3.3.1), encoded by ((kb|g.26316.CDS.1790)) or ((kb|g.26316.CDS.1790)).
- H2O + Adenosine <=> D-Ribose + Adenine in the cytosol_0. Adenosine ribohydrolase (EC 3.2.2.1, 3.2.2.7, 3.2.2.8), encoded by ((kb|g.26316.CDS.3858)) or ((kb|g.26316.CDS.4246)).
- H2O + Xanthosine <=> D-Ribose + XAN in the cytosol_0. Xanthosine ribohydrolase (EC 3.2.2.1, 3.2.2.8), encoded by kb|g.26316.CDS.3858.
- H2O + Inosine <=> D-Ribose + HYXN in the cytosol_0. Inosine ribohydrolase (EC 3.2.2.1, 3.2.2.2, 3.2.2.8), encoded by kb|g.26316.CDS.3858.
- H2O + Guanosine <=> D-Ribose + Guanine in the cytosol_0. Guanosine ribohydrolase (EC 3.2.2.1, 3.2.2.8), encoded by kb|g.26316.CDS.3858.
- PRPP + Guanine => PPi + H+ + GMP in the cytosol_0. GMP diphosphate 5 phospho alpha D ribosyltransferase (EC 2.4.2.22, 2.4.2.7, 2.4.2.8), encoded by kb|g.26316.CDS.2939.
- H2O + cGMP <=> H+ + GMP in the cytosol_0. Guanosine 3',5'-cyclic phosphate 5'-nucleotidohydrolase (EC 3.1.4.17, 3.1.4.35), encoded by kb|g.26316.CDS.3510.
- ATP + H+ + GMP <=> ADP + GDP in the cytosol_0. ATP GMP phosphotransferase (EC 2.7.4.8), encoded by ((kb|g.26316.CDS.1399)) or ((kb|g.26316.CDS.1399)).
- H2O + H+ + Guanine => NH3 + XAN in the cytosol_0. Guanine aminohydrolase (EC 3.5.4.3), encoded by kb|g.26316.CDS.2105 or kb|g.26316.CDS.4409.
- PRPP + XAN => PPi + H+ + XMP in the cytosol_0. XMP:pyrophosphate phosphoribosyltransferase (EC 2.4.2.22, 2.4.2.8), encoded by kb|g.26316.CDS.2939.
- H2O + ATP + L-Glutamine + XMP => PPi + AMP + L-Glutamate + 3 H+ + GMP in the cytosol_0. Xanthosine-5'-phosphate:L-glutamine amido-ligase (AMP-forming) (EC 6.3.5.2), encoded by kb|g.26316.CDS.5019.
- H2O + NAD + IMP <=> NADH + H+ + XMP in the cytosol_0. IMP:NAD+ oxidoreductase (EC 1.1.1.205), encoded by kb|g.26316.CDS.4930 or kb|g.26316.CDS.2678.
- PRPP + Adenine => PPi + AMP + H+ in the cytosol_0. AMP diphosphate phospho D ribosyltransferase (EC 2.4.2.7, 2.4.2.8), encoded by kb|g.26316.CDS.2232.
- H2O + L-Glutamine + PRPP => PPi + L-Glutamate + H+ + 5-Phosphoribosylamine in the cytosol_0. 5 phosphoribosylamine diphosphate phospho alpha D ribosyltransferase glutamate amidating (EC 2.4.2.14), encoded by ((kb|g.26316.CDS.3128)) or ((kb|g.26316.CDS.3379 or kb|g.26316.CDS.370)).
- ATP + Glycine + 5-Phosphoribosylamine => ADP + Phosphate + H+ + GAR in the cytosol_0. 5-Phospho-D-ribosylamine:glycine ligase (ADP-forming) (EC 6.3.4.13), encoded by kb|g.26316.CDS.5927.
- 10-Formyltetrahydrofolate + GAR <=> H+ + Tetrahydrofolate + N-Formyl-GAR in the cytosol_0. 10 Formyltetrahydrofolate 5 phosphoribosylglycinamide formyltransferase (EC 2.1.2.2), encoded by ((kb|g.26316.CDS.306)) or ((kb|g.26316.CDS.306)).
- 10-Formyltetrahydrofolate + AICAR <=> Tetrahydrofolate + FAICAR in the cytosol_0. 10 Formyltetrahydrofolate 5 phosphoribosyl 5 amino 4 imidazolecarboxamide formyltransferase (EC 2.1.2.3), encoded by (kb|g.26316.CDS.5565) and (kb|g.26316.CDS.5565).
- H2O + IMP <=> FAICAR in the cytosol_0. IMP 1,2-hydrolase (decyclizing) (EC 2.1.2.3, 3.5.4.10), encoded by (kb|g.26316.CDS.5565) and (kb|g.26316.CDS.5565).
- H2O + ATP + L-Glutamine + N-Formyl-GAR => ADP + Phosphate + L-Glutamate + H+ + 5'-Phosphoribosylformylglycinamidine in the cytosol_0. 5 Phosphoribosylformylglycinamide L glutamine amido ligase ADP forming (EC 6.3.5.3), encoded by (kb|g.26316.CDS.2020) and (kb|g.26316.CDS.3783) and (kb|g.26316.CDS.2145).
- ATP + GDP <=> ADP + GTP in the cytosol_0. ATP GDP phosphotransferase (EC 2.7.4.6), encoded by kb|g.26316.CDS.2778.
- GTP + L-Aspartate + IMP => Phosphate + GDP + 2 H+ + Adenylosuccinate in the cytosol_0. IMP:L-aspartate ligase (GDP-forming) (EC 6.3.4.4), encoded by kb|g.26316.CDS.2009.
- Adenylosuccinate <=> AMP + Fumarate in the cytosol_0. N6 1 2 dicarboxyethylAMP AMP lyase fumarate forming (EC 4.3.2.2), encoded by ((kb|g.26316.CDS.4065)) or ((kb|g.26316.CDS.4065)).
- SAICAR <=> H+ + Fumarate + AICAR in the cytosol_0. 1 5 Phosphoribosyl 5 amino 4 N succinocarboxamide imidazole AMP lyase (EC 4.3.2.2), encoded by ((kb|g.26316.CDS.4065)) or ((kb|g.26316.CDS.4065)).
- ATP + H+ + dGMP <=> ADP + dGDP in the cytosol_0. ATP:(d)GMP phosphotransferase (EC 2.7.4.12, 2.7.4.8), encoded by ((kb|g.26316.CDS.1399)) or ((kb|g.26316.CDS.1399)).
- ATP + dGDP <=> ADP + dGTP in the cytosol_0. ATP dGDP phosphotransferase (EC 2.7.4.6), encoded by kb|g.26316.CDS.2778.
- ATP + L-Aspartate + 5'-Phosphoribosyl-4-carboxy-5-aminoimidazole => ADP + Phosphate + H+ + SAICAR in the cytosol_0. 1 5 Phosphoribosyl 5 amino 4 carboxyimidazole L aspartate ligase ADP forming (EC 6.3.2.6), encoded by ((kb|g.26316.CDS.3619)) or ((kb|g.26316.CDS.1790)).
- ATP + IDP <=> ADP + ITP in the cytosol_0. ATP IDP phosphotransferase (EC 2.7.4.6), encoded by kb|g.26316.CDS.2778.
- H2O + ADPribose => AMP + 2 H+ + ribose-5-phosphate in the cytosol_0. ADPribose ribophosphohydrolase (EC 3.6.1.-, 3.6.1.13, 3.6.1.21), encoded by kb|g.26316.CDS.4817 or kb|g.26316.CDS.2587 or kb|g.26316.CDS.4355 or kb|g.26316.CDS.4319.
- ATP + Sulfate <=> PPi + APS in the cytosol_0. ATP:sulfate adenylyltransferase (EC 2.7.7.4), encoded by kb|g.26316.CDS.3351.
- ATP + APS <=> ADP + 3-phosphoadenylylsulfate + H+ in the cytosol_0. ATP:adenylylsulfate 3'-phosphotransferase (EC 2.7.1.25), encoded by kb|g.26316.CDS.310.
- ATP + GTP <=> AMP + 2 H+ + Guanosine 5'-triphosphate,3'-diphosphate in the cytosol_0. ATP GTP 3 diphosphotransferase (EC 2.7.6.5), encoded by ((kb|g.26316.CDS.1315)) or ((kb|g.26316.CDS.4375)).
- ATP => PPi + H+ + cAMP in the cytosol_0. ATP diphosphate lyase cyclizing 3 5 cyclic AMP forming (EC 4.6.1.1), encoded by ((kb|g.26316.CDS.5594 or kb|g.26316.CDS.4854 or kb|g.26316.CDS.1812 or kb|g.26316.CDS.3061 or kb|g.26316.CDS.2579 or kb|g.26316.CDS.1267 or kb|g.26316.CDS.50 or kb|g.26316.CDS.1860 or kb|g.26316.CDS.4030 or kb|g.26316.CDS.4321 or kb|g.26316.CDS.3690 or kb|g.26316.CDS.2449 or kb|g.26316.CDS.4958)) or ((kb|g.26316.CDS.50 or kb|g.26316.CDS.1267 or kb|g.26316.CDS.3061 or kb|g.26316.CDS.2579 or kb|g.26316.CDS.1812 or kb|g.26316.CDS.4854 or kb|g.26316.CDS.5594 or kb|g.26316.CDS.4958 or kb|g.26316.CDS.2449 or kb|g.26316.CDS.3690 or kb|g.26316.CDS.4030 or kb|g.26316.CDS.4321 or kb|g.26316.CDS.1860)).
- H2O + cAMP <=> AMP + H+ in the cytosol_0. Adenosine 3',5'-phosphate 5'-nucleotidohydrolase (EC 3.1.4.17, 3.1.4.53), encoded by kb|g.26316.CDS.3510.
- H2O + 2 H+ + Urea => CO2 + 2 NH3 in the cytosol_0. Urea amidohydrolase (EC 3.5.1.5), encoded by ((kb|g.26316.CDS.1842) and (kb|g.26316.CDS.1820) and (kb|g.26316.CDS.1959)) or ((kb|g.26316.CDS.3329) and (kb|g.26316.CDS.3755) and (kb|g.26316.CDS.3519) and (kb|g.26316.CDS.1284)).
- ATP + H+ + dAMP <=> ADP + dADP in the cytosol_0. ATP dAMP phosphotransferase (EC 2.7.4.11, 2.7.4.3), encoded by kb|g.26316.CDS.3877 or kb|g.26316.CDS.2038.
- ATP + dADP <=> ADP + dATP in the cytosol_0. ATP dADP phosphotransferase (EC 2.7.4.6), encoded by kb|g.26316.CDS.2778.
- ATP + Adenosine <=> ADP + AMP + H+ in the cytosol_0. ATP:adenosine 5'-phosphotransferase (EC 2.7.1.20, 2.7.1.74), encoded by kb|g.26316.CDS.415 or kb|g.26316.CDS.4539.
- H2O + 5-Hydroxyisourate => H+ + 5-Hydroxy-2-oxo-4-ureido-2,5-dihydro-1H-imidazole-5-carboxylate in the cytosol_0. 5-Hydroxyisourate amidohydrolase (EC 3.5.2.17), encoded by kb|g.26316.CDS.353 or kb|g.26316.CDS.761.
- 5-Hydroxy-2-oxo-4-ureido-2,5-dihydro-1H-imidazole-5-carboxylate => CO2 + (R)-Allantoin in the cytosol_0. rxn04457, encoded by unknown gene.
- H2O + H+ + Deoxyadenosine => NH3 + Deoxyinosine in the cytosol_0. Deoxyadenosine aminohydrolase (EC 3.5.4.4), encoded by kb|g.26316.CDS.4409 or kb|g.26316.CDS.2105.
- H2O + H+ + Adenosine => NH3 + Inosine in the cytosol_0. Adenosine aminohydrolase (EC 3.5.4.4), encoded by kb|g.26316.CDS.4409 or kb|g.26316.CDS.2105.
- ATP + trdrd => dATP + trdox + H2O in the cytosol_0. 2 Deoxyadenosine 5 triphosphate oxydized thioredoxin 2 oxidoreductase (EC 1.17.4.2), encoded by unknown gene.
- trdrd + GTP => H2O + trdox + dGTP in the cytosol_0. 2 Deoxyguanosine 5 triphosphate oxydized thioredoxin 2 oxidoreductase (EC 1.17.4.2), encoded by unknown gene.